output_orthofinder_from_CFT073 (PaulineGHG/aucomana): Calvin-Benson-Bassham cycle
Organism: an organism or community that the file does not name
11 reactions and 12 genes.

- β-D-fructose 1,6-bisphosphate <-> glycerone phosphate + D-glyceraldehyde 3-phosphate in the cytosol. Fructose-bisphosphate aldolase class II, encoded by (SF2910) or (SF2159).
- D-sedoheptulose 1,7-bisphosphate <-> glycerone phosphate + D-erythrose 4-phosphate in the cytosol. Fructose-bisphosphate aldolase class II, encoded by (SF2910) or (SF2159).
- D-glyceraldehyde 3-phosphate <-> glycerone phosphate in the cytosol. Triosephosphate isomerase, encoded by SF3997.
- D-erythrose 4-phosphate + D-xylulose 5-phosphate <-> β-D-fructofuranose 6-phosphate + D-glyceraldehyde 3-phosphate in the cytosol. Transketolase 1, encoded by (SF2507) or (SF2925) or (SF2507).
- D-sedoheptulose 7-phosphate + D-glyceraldehyde 3-phosphate <-> D-ribose 5-phosphate + D-xylulose 5-phosphate in the cytosol. Transketolase 1, encoded by (SF2507) or (SF2925) or (SF2507).
- D-ribose 5-phosphate <-> D-ribulose 5-phosphate in the cytosol. Ribose 5-phosphate isomerase A, encoded by SF2899.
- D-ribulose 5-phosphate + ATP <-> H+ + D-ribulose-1,5-bisphosphate + ADP in the cytosol. Probable phosphoribulokinase, encoded by SF3374.
- D-ribulose 5-phosphate <-> D-xylulose 5-phosphate in the cytosol. Ribulose-phosphate 3-epimerase, encoded by SF3404.
- β-D-fructose 1,6-bisphosphate + H2O -> phosphate + β-D-fructofuranose 6-phosphate in the cytosol. Fructose-1,6-bisphosphatase, encoded by SF4258.
- 3-phospho-D-glycerate + ATP <-> 3-phospho-D-glyceroyl phosphate + ADP in the cytosol. Phosphoglycerate kinase, encoded by SF2911.
- 3-phospho-D-glyceroyl phosphate + NADPH + H+ -> NADP+ + D-glyceraldehyde 3-phosphate + phosphate in the cytosol. Glyceraldehyde 3-phosphate dehydrogenase A, encoded by (SF1795) or (SF1444).